Starch and sucrose metabolism in Eubacterium sp. CAG:180
Subsystem of 1262882.0 (lanl/friendlyNets), a genome-scale metabolic model of Eubacterium sp. CAG:180. It holds 9 reactions and 11 genes.
The model file names no subsystems; reactions are grouped by the subsystem or pathway that their identifiers have in BiGG, VMH, KEGG or MetaCyc, so a group may be only a fragment of its pathway.

- ATP + Glucose-1-phosphate → ADPglucose + PPi in the cytosol. ATP:alpha-D-glucose-1-phosphate adenylyltransferase (EC 2.7.7.27), encoded by CCY91693.1 and CCY91691.1.
- H2O + Amylotriose ⇌ D-Glucose + Maltose in the cytosol. Maltodextrin glucosidase (maltotriose) (EC 2.4.1.8, 3.2.1.20), encoded by CCY92340.1.
- Maltose + Maltotetraose ⇌ D-Glucose + Maltopentaose in the cytosol. Amylomaltase (maltotetraose) (EC 2.4.1.25, 2.4.1.8, 3.2.1.20), encoded by CCY90399.1.
- Phosphate + Maltose ⇌ beta-D-Glucose 1-phosphate + D-Glucose in the cytosol. Maltose:phosphate 1-beta-D-glucosyltransferase (EC 2.4.1.8), encoded by CCY91400.1.
- Maltose + Maltopentaose ⇌ Maltohexaose + D-Glucose in the cytosol. Amylomaltase (maltopentaose) (EC 2.4.1.25, 2.4.1.8, 3.2.1.20), encoded by CCY90399.1.
- Amylotriose + Maltose ⇌ D-Glucose + Maltotetraose in the cytosol. Amylomaltase (maltotriose) (EC 2.4.1.25, 2.4.1.8, 3.2.1.20), encoded by CCY90399.1.
- H2O + Maltose → 2 D-Glucose in the cytosol. maltose glucohydrolase (EC 3.2.1.20), encoded by CCY92340.1 or CCY92133.1 or CCY92370.1.
- H2O + maltose-6-phosphate → D-glucose-6-phosphate + D-Glucose in the cytosol. Maltose-6'-phosphate 6-phosphoglucohydrolase (EC 3.2.1.122), encoded by CCY90768.1.
- CELB + H2O → 2 D-Glucose in the cytosol. cellobiose glucohydrolase (EC 3.2.1.21, 3.2.1.74), encoded by CCY91221.1 or CCY91609.1 or CCY92466.1.